A KEGG organism pathway
Organism: Ensifer sp. PDNC004 (Prokaryotes > Bacteria > Alphaproteobacteria > Ensifer) (part 1 of 3)
The steps and any description are KEGG's general ones. This genome's genes are matched to them by orthology.

[Reaction sequence 1]
1. beta-D-Glucose 6-phosphate <=> D-Glucono-1,5-lactone 6-phosphate. beta-D-Glucose 6-phosphate + NADP+ <=> D-Glucono-1,5-lactone 6-phosphate + NADPH + H+ (R02736, EC 1.1.1.363, 1.1.1.49). Catalysed by glucose-6-phosphate 1-dehydrogenase: zwf (JVX98_18815). Alternatively: beta-D-Glucose 6-phosphate + NAD+ <=> D-Glucono-1,5-lactone 6-phosphate + NADH + H+ (R10907, EC 1.1.1.363). Catalysed by glucose-6-phosphate 1-dehydrogenase: zwf.
2. D-Glucono-1,5-lactone 6-phosphate <=> 6-Phospho-D-gluconate. D-Glucono-1,5-lactone 6-phosphate + H2O <=> 6-Phospho-D-gluconate (R02035, EC 3.1.1.31). Catalysed by 6-phosphogluconolactonase: pgl (JVX98_18820).
3. 6-Phospho-D-gluconate <=> D-Ribulose 5-phosphate. 6-Phospho-D-gluconate + NADP+ <=> D-Ribulose 5-phosphate + CO2 + NADPH + H+ (R01528, EC 1.1.1.44). Catalysed by 6-phosphogluconate dehydrogenase: gndA (JVX98_11190). Alternatively: 6-Phospho-D-gluconate + NAD+ <=> D-Ribulose 5-phosphate + CO2 + NADH + H+ (R10221, EC 1.1.1.343). Catalysed by 6-phosphogluconate dehydrogenase: gndA.
4. D-Ribulose 5-phosphate <=> D-Xylulose 5-phosphate (R01529, EC 5.1.3.1). Catalysed by ribulose-phosphate 3-epimerase: JVX98_12185.
5. From the product of step 3: D-Ribulose 5-phosphate <=> D-Ribose 5-phosphate. D-Ribose 5-phosphate <=> D-Ribulose 5-phosphate (R01056, EC 5.3.1.6). Catalysed by ribose 5-phosphate isomerase A: rpiA (JVX98_11690).
6. D-Ribose 5-phosphate + D-Xylulose 5-phosphate <=> Sedoheptulose 7-phosphate + D-Glyceraldehyde 3-phosphate. Sedoheptulose 7-phosphate + D-Glyceraldehyde 3-phosphate <=> D-Ribose 5-phosphate + D-Xylulose 5-phosphate (R01641, EC 2.2.1.1). Catalysed by transketolase: tkt (JVX98_25385), JVX98_31545, JVX98_31550.
7. Sedoheptulose 7-phosphate + D-Glyceraldehyde 3-phosphate <=> D-Erythrose 4-phosphate + D-Fructose 6-phosphate (R08575, EC 2.2.1.2). Catalysed by transaldolase: fsa (JVX98_23835).
8. D-Erythrose 4-phosphate + D-Xylulose 5-phosphate <=> D-Fructose 6-phosphate + D-Glyceraldehyde 3-phosphate. D-Fructose 6-phosphate + D-Glyceraldehyde 3-phosphate <=> D-Erythrose 4-phosphate + D-Xylulose 5-phosphate (R01067, EC 2.2.1.1). Catalysed by transketolase: tkt, JVX98_31545, JVX98_31550.
9. D-Fructose 6-phosphate <=> alpha-D-Glucose 6-phosphate. alpha-D-Glucose 6-phosphate <=> D-Fructose 6-phosphate (R13199, EC 5.3.1.9). Catalysed by glucose-6-phosphate isomerase: pgi (JVX98_19965).
10. alpha-D-Glucose 6-phosphate <=> beta-D-Glucose 6-phosphate (R02739, EC 5.3.1.9). Catalysed by glucose-6-phosphate isomerase: pgi.

[Reaction sequence 2]
1. Benzoate <=> (1R,6S)-1,6-Dihydroxycyclohexa-2,4-diene-1-carboxylate. Benzoate + NADH + H+ + Oxygen <=> (1R,6S)-1,6-Dihydroxycyclohexa-2,4-diene-1-carboxylate + NAD+ (R05621, EC 1.14.12.10). Catalysed by benzoate/toluate 1,2-dioxygenase subunit alpha: JVX98_05230; benzoate/toluate 1,2-dioxygenase subunit beta: benB (JVX98_05235); benzoate/toluate 1,2-dioxygenase reductase component: JVX98_05240.
2. (1R,6S)-1,6-Dihydroxycyclohexa-2,4-diene-1-carboxylate <=> Catechol. (1R,6S)-1,6-Dihydroxycyclohexa-2,4-diene-1-carboxylate + NAD+ <=> Catechol + NADH + CO2 + H+ (R00813, EC 1.3.1.25). Catalysed by dihydroxycyclohexadiene carboxylate dehydrogenase: JVX98_05245.
3. New starting compound: Toluate <=> cis-1,2-Dihydroxy-4-methylcyclohexa-3,5-diene-1-carboxylate. Toluate + Oxygen + NADH + H+ <=> cis-1,2-Dihydroxy-4-methylcyclohexa-3,5-diene-1-carboxylate + NAD+ (R05290, EC 1.14.12.-). Catalysed by benzoate/toluate 1,2-dioxygenase subunit alpha: JVX98_05230; benzoate/toluate 1,2-dioxygenase subunit beta: benB; benzoate/toluate 1,2-dioxygenase reductase component: JVX98_05240.
4. cis-1,2-Dihydroxy-4-methylcyclohexa-3,5-diene-1-carboxylate <=> 4-Methylcatechol. cis-1,2-Dihydroxy-4-methylcyclohexa-3,5-diene-1-carboxylate + NAD+ <=> 4-Methylcatechol + CO2 + NADH + H+ (R05292, EC 1.3.1.67). Catalysed by dihydroxycyclohexadiene carboxylate dehydrogenase: JVX98_05245.
5. New starting compound: o-Toluate <=> 1,2-Dihydroxy-6-methylcyclohexa-3,5-dienecarboxylate. o-Toluate + Oxygen + NADH + H+ <=> 1,2-Dihydroxy-6-methylcyclohexa-3,5-dienecarboxylate + NAD+ (R05428, EC 1.14.12.-). Catalysed by benzoate/toluate 1,2-dioxygenase subunit alpha: JVX98_05230; benzoate/toluate 1,2-dioxygenase subunit beta: benB; benzoate/toluate 1,2-dioxygenase reductase component: JVX98_05240.
6. 1,2-Dihydroxy-6-methylcyclohexa-3,5-dienecarboxylate <=> 2,3-Dihydroxytoluene. 1,2-Dihydroxy-6-methylcyclohexa-3,5-dienecarboxylate + NAD+ <=> 2,3-Dihydroxytoluene + NADH + CO2 + H+ (R05314, EC 1.3.1.68). Catalysed by dihydroxycyclohexadiene carboxylate dehydrogenase: JVX98_05245.
7. New starting compound: m-Methylbenzoate <=> 1,6-Dihydroxy-5-methylcyclohexa-2,4-dienecarboxylate. m-Methylbenzoate + NADH + Oxygen + H+ <=> 1,6-Dihydroxy-5-methylcyclohexa-2,4-dienecarboxylate + NAD+ (R05665, EC 1.14.12.-). Catalysed by benzoate/toluate 1,2-dioxygenase subunit alpha: JVX98_05230; benzoate/toluate 1,2-dioxygenase subunit beta: benB; benzoate/toluate 1,2-dioxygenase reductase component: JVX98_05240.
8. 1,6-Dihydroxy-5-methylcyclohexa-2,4-dienecarboxylate <=> 2,3-Dihydroxytoluene. 1,6-Dihydroxy-5-methylcyclohexa-2,4-dienecarboxylate + NAD+ <=> 2,3-Dihydroxytoluene + CO2 + NADH + H+ (R05309, EC 1.3.1.-). Catalysed by dihydroxycyclohexadiene carboxylate dehydrogenase: JVX98_05245.

[Reaction sequence 3]
1. Nitrate <=> Nitrite. Nitrite + Acceptor + H2O <=> Nitrate + Reduced acceptor (R00798, EC 1.7.99.-). Catalysed by assimilatory nitrate reductase catalytic subunit: JVX98_03775; nitrate reductase (cytochrome): napA (JVX98_09755); nitrate reductase (cytochrome), electron transfer subunit: JVX98_09760.
  Alternative to step 1: Nitrate => Nitrite. 2 Ferrocytochrome + Nitrate <=> 2 Ferricytochrome + Nitrite + H2O (R03071, EC 1.9.6.1). Catalysed by nitrate reductase (cytochrome): napA.
2. Nitrite <=> Nitric oxide. Nitric oxide + H2O + Ferricytochrome c <=> Nitrite + Ferrocytochrome c + H+ (R00783, EC 1.7.2.1). Catalysed by nitrite reductase (NO-forming): nirK (JVX98_00415). Alternatively: Nitric oxide + H2O + Oxidized azurin <=> Nitrite + Reduced azurin + H+ (R00785, EC 1.7.2.1). Catalysed by nitrite reductase (NO-forming): nirK.
3. Nitric oxide <=> Nitrous oxide. 2 Nitric oxide + 2 Ferrocytochrome c + 2 H+ <=> Nitrous oxide + 2 Ferricytochrome c + H2O (R00294, EC 1.7.2.5). Catalysed by nitric oxide reductase subunit C: JVX98_00365; nitric oxide reductase subunit B: JVX98_00370.
4. Nitrous oxide <=> Nitrogen. Nitrogen + 2 Ferricytochrome c + H2O <=> Nitrous oxide + 2 Ferrocytochrome c + 2 H+ (R02804, EC 1.7.2.4). Catalysed by nitrous-oxide reductase: nosZ (JVX98_29380).

[Reaction sequence 4]
1. beta-D-Glucose 6-phosphate <=> D-Glucono-1,5-lactone 6-phosphate. Reaction R02736 (zwf), as in step 1 of reaction sequence 1.
2. D-Glucono-1,5-lactone 6-phosphate <=> 6-Phospho-D-gluconate. Reaction R02035 (pgl), as in step 2 of reaction sequence 1.
3. 6-Phospho-D-gluconate <=> 2-Dehydro-3-deoxy-6-phospho-D-gluconate. 6-Phospho-D-gluconate <=> 2-Dehydro-3-deoxy-6-phospho-D-gluconate + H2O (R02036, EC 4.2.1.12). Catalysed by phosphogluconate dehydratase: edd (JVX98_18825).
4. 2-Dehydro-3-deoxy-6-phospho-D-gluconate <=> D-Glyceraldehyde 3-phosphate + Pyruvate (R05605, EC 4.1.2.14). Catalysed by 2-dehydro-3-deoxyphosphogluconate aldolase / (4S)-4-hydroxy-2-oxoglutarate aldolase: JVX98_24695.

[Reaction sequence 5]
1. Catechol <=> cis,cis-Muconate. Catechol + Oxygen <=> cis,cis-Muconate (R00817, EC 1.13.11.1). Catalysed by catechol 1,2-dioxygenase: catA (JVX98_05225).
2. cis,cis-Muconate <=> (S)-5-Oxo-2,5-dihydrofuran-2-acetate (R06989, EC 5.5.1.1). Catalysed by muconate cycloisomerase: JVX98_05215.
3. (S)-5-Oxo-2,5-dihydrofuran-2-acetate <=> 2-Oxo-2,3-dihydrofuran-5-acetate (R06990, EC 5.3.3.4). Catalysed by muconolactone D-isomerase: catC (JVX98_05220).
4. 2-Oxo-2,3-dihydrofuran-5-acetate <=> 3-Oxoadipate. 2-Oxo-2,3-dihydrofuran-5-acetate + H2O <=> 3-Oxoadipate (R02991, EC 3.1.1.24). Catalysed by 3-oxoadipate enol-lactonase: pcaD (JVX98_05255), pcaD (JVX98_06830).

[Reaction sequence 6]
1. Ectoine <=> N(alpha)-Acetyl-L-2,4-diaminobutyrate. Ectoine + H2O <=> N(alpha)-Acetyl-L-2,4-diaminobutyrate (R09800, EC 3.5.4.44). Catalysed by ectoine hydrolase: doeA (JVX98_30210).
2. N(alpha)-Acetyl-L-2,4-diaminobutyrate <=> L-2,4-Diaminobutanoate. N(alpha)-Acetyl-L-2,4-diaminobutyrate + H2O <=> L-2,4-Diaminobutanoate + Acetate (R09801, EC 3.5.1.125). Catalysed by N2-acetyl-L-2,4-diaminobutanoate deacetylase: doeB (JVX98_30215).
3. L-2,4-Diaminobutanoate <=> L-Aspartate 4-semialdehyde. L-Glutamate + L-Aspartate 4-semialdehyde <=> 2-Oxoglutarate + L-2,4-Diaminobutanoate (R06977, EC 2.6.1.76). Catalysed by L-2,4-diaminobutyrate transaminase: JVX98_30155.
4. L-Aspartate 4-semialdehyde <=> L-Aspartate. L-Aspartate 4-semialdehyde + NAD+ + H2O <=> L-Aspartate + NADH + H+ (R09805, EC 1.2.1.-). Catalysed by aspartate-semialdehyde dehydrogenase: JVX98_30160.

[Reaction sequence 7]
1. Nitrate <=> Nitrite. Reaction R00798 (JVX98_03775, napA, JVX98_09760), as in step 1 of reaction sequence 3.
2. Nitrite <=> Ammonia. Ammonia + 3 NAD+ + 2 H2O <=> Nitrite + 3 NADH + 3 H+ (R00787, EC 1.7.1.4). Catalysed by nitrite reductase [NAD(P)H] small subunit: nirD (JVX98_03770); nitrite reductase [NAD(P)H] large subunit: JVX98_03765. Alternatively: Ammonia + 3 NADP+ + 2 H2O <=> Nitrite + 3 NADPH + 3 H+ (R00789, EC 1.7.1.4). Catalysed by nitrite reductase [NAD(P)H] small subunit: nirD; nitrite reductase [NAD(P)H] large subunit: JVX98_03765.

[Reaction sequence 8]
1. Acetyl-CoA <=> Acetyl phosphate. Acetyl-CoA + Orthophosphate <=> CoA + Acetyl phosphate (R00230, EC 2.3.1.8). Catalysed by phosphate acetyltransferase: pta (JVX98_00700), JVX98_01435.
2. Acetyl phosphate <=> Acetate. ATP + Acetate <=> ADP + Acetyl phosphate (R00315, EC 2.7.2.1). Catalysed by acetate kinase: JVX98_01430.

[Reaction sequence 9]
1. (S)-Malate <=> Pyruvate + CO2. (S)-Malate + NADP+ <=> Pyruvate + CO2 + NADPH + H+ (R00216, EC 1.1.1.40). Catalysed by malate dehydrogenase (oxaloacetate-decarboxylating)(NADP+): JVX98_11810, JVX98_20390.
2. Pyruvate <=> Phosphoenolpyruvate. ATP + Pyruvate + Orthophosphate <=> AMP + Phosphoenolpyruvate + Diphosphate (R00206, EC 2.7.9.1). Catalysed by pyruvate, orthophosphate dikinase: JVX98_17580.

[Reaction sequence 10 (genes listed for only part of it)]
1. Acetyl-CoA <=> Pyruvate. Reaction R01196 or R10866. No gene is listed for this step.
2. Pyruvate <=> Phosphoenolpyruvate. ATP + Pyruvate + H2O <=> AMP + Phosphoenolpyruvate + Orthophosphate (R00199, EC 2.7.9.2). Catalysed by pyruvate, water dikinase: ppsA (JVX98_31125). Alternatively: Reaction R00206 (JVX98_17580), as in step 2 of reaction sequence 9.
3. Phosphoenolpyruvate <=> Oxaloacetate. Reaction R00345. No gene is listed for this step.
  Alternative to steps 2-3: Pyruvate <=> Oxaloacetate. ATP + Pyruvate + HCO3- <=> ADP + Orthophosphate + Oxaloacetate (R00344, EC 6.4.1.1). Catalysed by pyruvate carboxylase: pyc (JVX98_22850).
4. Oxaloacetate <=> (S)-Malate. (S)-Malate + NAD+ <=> Oxaloacetate + NADH + H+ (R00342, EC 1.1.1.37). Catalysed by malate dehydrogenase: mdh (JVX98_23740).
5. (S)-Malate <=> Fumarate. (S)-Malate <=> Fumarate + H2O (R01082, EC 4.2.1.2). Catalysed by fumarate hydratase, class II: fumC (JVX98_11675).
6. Fumarate <=> Succinate. Quinone + Succinate <=> Hydroquinone + Fumarate (R02164, EC 1.3.5.1). Catalysed by succinate dehydrogenase flavoprotein subunit: JVX98_23720; succinate dehydrogenase iron-sulfur subunit: JVX98_23725; succinate dehydrogenase cytochrome b subunit: sdhC (JVX98_23710); succinate dehydrogenase membrane anchor subunit: sdhD (JVX98_23715).
7. Succinate <=> Succinyl-CoA. ATP + Succinate + CoA <=> ADP + Orthophosphate + Succinyl-CoA (R00405, EC 6.2.1.5). Catalysed by succinyl-CoA synthetase alpha subunit: sucD (JVX98_23750); succinyl-CoA synthetase beta subunit: sucC (JVX98_23745).
8. Succinyl-CoA <=> 2-Oxoglutarate. Reaction R01197. No gene is listed for this step.
9. 2-Oxoglutarate <=> Isocitrate. Isocitrate + NADP+ <=> 2-Oxoglutarate + CO2 + NADPH + H+ (R00267, EC 1.1.1.42). Catalysed by isocitrate dehydrogenase: JVX98_12025.
10. Isocitrate <=> cis-Aconitate. Isocitrate <=> cis-Aconitate + H2O (R01900, EC 4.2.1.3). Catalysed by aconitate hydratase A / 2-methylisocitrate dehydratase: acnA (JVX98_23115).
11. cis-Aconitate <=> Citrate. Citrate <=> cis-Aconitate + H2O (R01325, EC 4.2.1.3). Catalysed by aconitate hydratase A / 2-methylisocitrate dehydratase: acnA.
12. Citrate <=> (3S)-Citryl-CoA. Reaction R01322. No gene is listed for this step.
13. (3S)-Citryl-CoA <=> Oxaloacetate + Acetyl-CoA. Reaction R00354. No gene is listed for this step.

[Reaction sequence 11 (genes listed for only part of it)]
1. CO2 + D-Ribulose 1,5-bisphosphate <=> 3-Phospho-D-glycerate. Reaction R00024. No gene is listed for this step.
2. 3-Phospho-D-glycerate <=> 3-Phospho-D-glyceroyl phosphate. ATP + 3-Phospho-D-glycerate <=> ADP + 3-Phospho-D-glyceroyl phosphate (R01512, EC 2.7.2.3). Catalysed by phosphoglycerate kinase: JVX98_25370.
3. 3-Phospho-D-glyceroyl phosphate <=> D-Glyceraldehyde 3-phosphate. D-Glyceraldehyde 3-phosphate + Orthophosphate + NAD+ <=> 3-Phospho-D-glyceroyl phosphate + NADH + H+ (R01061, EC 1.2.1.12). Catalysed by glyceraldehyde 3-phosphate dehydrogenase (phosphorylating): gap (JVX98_25380).
4. D-Glyceraldehyde 3-phosphate <=> Glycerone phosphate (R01015, EC 5.3.1.1). Catalysed by triosephosphate isomerase (TIM): JVX98_14630.
5. D-Glyceraldehyde 3-phosphate + Glycerone phosphate <=> D-Fructose 1,6-bisphosphate. D-Fructose 1,6-bisphosphate <=> Glycerone phosphate + D-Glyceraldehyde 3-phosphate (R01068, EC 4.1.2.13). Catalysed by fructose-bisphosphate aldolase, class I: JVX98_25365; fructose-bisphosphate aldolase, class II: JVX98_01390.
6. D-Fructose 1,6-bisphosphate <=> D-Fructose 6-phosphate. Reaction R00762. No gene is listed for this step.
7. D-Fructose 6-phosphate + D-Glyceraldehyde 3-phosphate <=> D-Erythrose 4-phosphate + D-Xylulose 5-phosphate. Reaction R01067 (tkt, JVX98_31545, JVX98_31550), as in step 8 of reaction sequence 1.
8. D-Erythrose 4-phosphate + Glycerone phosphate <=> Sedoheptulose 1,7-bisphosphate. Sedoheptulose 1,7-bisphosphate <=> Glycerone phosphate + D-Erythrose 4-phosphate (R01829, EC 4.1.2.13). Catalysed by fructose-bisphosphate aldolase, class I: JVX98_25365; fructose-bisphosphate aldolase, class II: JVX98_01390.
9. From the product of step 7: D-Erythrose 4-phosphate + D-Fructose 6-phosphate <=> Sedoheptulose 7-phosphate + D-Glyceraldehyde 3-phosphate. Reaction R08575 (fsa), as in step 7 of reaction sequence 1.
10. From the product of step 8: Sedoheptulose 1,7-bisphosphate <=> Sedoheptulose 7-phosphate. Reaction R01845. No gene is listed for this step.
11. Sedoheptulose 7-phosphate + D-Glyceraldehyde 3-phosphate <=> D-Ribose 5-phosphate + D-Xylulose 5-phosphate. Reaction R01641 (tkt, JVX98_31545, JVX98_31550), as in step 6 of reaction sequence 1.
12. D-Ribose 5-phosphate <=> D-Ribulose 5-phosphate. Reaction R01056 (rpiA), as in step 5 of reaction sequence 1.
13. From the product of step 11: D-Xylulose 5-phosphate <=> D-Ribulose 5-phosphate. Reaction R01529 (JVX98_12185), as in step 4 of reaction sequence 1.
14. D-Ribulose 5-phosphate <=> D-Ribulose 1,5-bisphosphate. Reaction R01523. No gene is listed for this step.

[Reaction sequence 12 (genes listed for only part of it)]
1. L-Lysine <=> D-Lysine (R00460, EC 5.1.1.10). Catalysed by amino-acid racemase: JVX98_04440.
2. D-Lysine <=> 6-Amino-2-oxohexanoate (R13034). Catalysed by D-lysine oxidase: JVX98_06680, JVX98_18575.
3. 6-Amino-2-oxohexanoate => Delta1-Piperideine-2-carboxylate. 6-Amino-2-oxohexanoate <=> Delta1-Piperideine-2-carboxylate + H2O (R04175). Non-enzymatic.
4. Delta1-Piperideine-2-carboxylate <=> L-Pipecolate. L-Pipecolate + NADP+ <=> Delta1-Piperideine-2-carboxylate + NADPH + H+ (R02203, EC 1.5.1.21). Catalysed by delta1-piperideine-2-carboxylate reductase: JVX98_05485.
5. L-Pipecolate <=> (S)-2,3,4,5-Tetrahydropyridine-2-carboxylate. (S)-2,3,4,5-Tetrahydropyridine-2-carboxylate <=> L-Pipecolate (R08414). Catalysed by L-pipecolate oxidase: JVX98_08570.
6. (S)-2,3,4,5-Tetrahydropyridine-2-carboxylate => L-2-Aminoadipate 6-semialdehyde. Reaction R02317. No gene is listed for this step.
7. L-2-Aminoadipate 6-semialdehyde <=> L-2-Aminoadipate (R13037). Catalysed by L-aminoadipate-semialdehyde dehydrogenase: JVX98_22805.
8. L-2-Aminoadipate <=> 2-Oxoadipate. Reaction R01939. No gene is listed for this step.
9. 2-Oxoadipate <=> (R)-2-Hydroxyglutarate. 2-Oxoadipate + Oxygen <=> (R)-2-Hydroxyglutarate + CO2 (R13011, EC 1.13.11.93). Catalysed by 2-oxoadipate dioxygenase/decarboxylase: JVX98_22815.
10. (R)-2-Hydroxyglutarate <=> 2-Oxoglutarate. Reaction R13036. No gene is listed for this step.
11. 2-Oxoglutarate <=> Succinate. Reaction R12216. No gene is listed for this step.

[Reaction sequence 13 (genes listed for only part of it)]
1. L-Aspartate <=> 4-Phospho-L-aspartate. ATP + L-Aspartate <=> ADP + 4-Phospho-L-aspartate (R00480, EC 2.7.2.4). Catalysed by aspartate kinase: JVX98_26165.
2. 4-Phospho-L-aspartate <=> L-Aspartate 4-semialdehyde. L-Aspartate 4-semialdehyde + Orthophosphate + NADP+ <=> 4-Phospho-L-aspartate + NADPH + H+ (R02291, EC 1.2.1.11). Catalysed by aspartate-semialdehyde dehydrogenase: JVX98_22665.
3. L-Aspartate 4-semialdehyde <=> L-2,4-Diaminobutanoate. Reaction R06977 (JVX98_30155), as in step 3 of reaction sequence 6.
4. L-2,4-Diaminobutanoate <=> N(gamma)-Acetyldiaminobutyrate. Reaction R06978. No gene is listed for this step.
5. N(gamma)-Acetyldiaminobutyrate <=> Ectoine. N(gamma)-Acetyldiaminobutyrate <=> H2O + Ectoine (R06979, EC 4.2.1.108). Catalysed by L-ectoine synthase: JVX98_22600.

[Reaction sequence 14]
1. Sulfate <=> Adenylyl sulfate. ATP + Sulfate <=> Diphosphate + Adenylyl sulfate (R00529, EC 2.7.7.4). Catalysed by bifunctional enzyme CysN/CysC: cysN (JVX98_07280); sulfate adenylyltransferase subunit 1: cysN (JVX98_17475); sulfate adenylyltransferase subunit 2: cysD (JVX98_07285), cysD (JVX98_17470).
2. Adenylyl sulfate <=> 3'-Phosphoadenylyl sulfate. ATP + Adenylyl sulfate <=> ADP + 3'-Phosphoadenylyl sulfate (R00509, EC 2.7.1.25). Catalysed by bifunctional enzyme CysN/CysC: cysN.
3. 3'-Phosphoadenylyl sulfate <=> Sulfite. Thioredoxin + 3'-Phosphoadenylyl sulfate <=> Thioredoxin disulfide + Sulfite + Adenosine 3',5'-bisphosphate (R02021, EC 1.8.4.8). Catalysed by phosphoadenosine phosphosulfate reductase: JVX98_17465.
4. Sulfite <=> Hydrogen sulfide. Hydrogen sulfide + 3 NADP+ + 3 H2O <=> Sulfite + 3 NADPH + 3 H+ (R00858, EC 1.8.1.2). Catalysed by sulfite reductase (NADPH) hemoprotein beta-component: JVX98_14435.

[Reaction sequence 15 (genes listed for only part of it)]
1. D-Galacturonate <=> D-Tagaturonate. Reaction R01983. No gene is listed for this step.
2. D-Tagaturonate <=> D-Altronate. D-Altronate + NAD+ <=> D-Tagaturonate + NADH + H+ (R02555, EC 1.1.1.58). Catalysed by tagaturonate reductase: JVX98_22450.
3. D-Altronate <=> 2-Dehydro-3-deoxy-D-gluconate. Reaction R01540. No gene is listed for this step.
4. 2-Dehydro-3-deoxy-D-gluconate <=> 2-Dehydro-3-deoxy-6-phospho-D-gluconate. ATP + 2-Dehydro-3-deoxy-D-gluconate <=> ADP + 2-Dehydro-3-deoxy-6-phospho-D-gluconate (R01541, EC 2.7.1.45). Catalysed by 2-dehydro-3-deoxygluconokinase: JVX98_27495.
5. 2-Dehydro-3-deoxy-6-phospho-D-gluconate <=> Pyruvate + D-Glyceraldehyde 3-phosphate. Reaction R05605 (JVX98_24695), as in step 4 of reaction sequence 4.

[Further reactions]
  Acetyl-CoA <=> Malonyl-CoA. ATP + Acetyl-CoA + HCO3- <=> ADP + Orthophosphate + Malonyl-CoA (R00742, EC 6.4.1.2). Catalysed by acetyl-CoA carboxylase, biotin carboxylase subunit: accC (JVX98_15270), JVX98_28960; acetyl-CoA carboxylase carboxyl transferase subunit alpha: JVX98_25810; acetyl-CoA carboxylase carboxyl transferase subunit beta: JVX98_22375; acetyl-CoA carboxylase biotin carboxyl carrier protein: JVX98_15265, JVX98_28955.
  3-Hydroxypropionyl-CoA <=> Propenoyl-CoA. 3-Hydroxypropionyl-CoA <=> Propenoyl-CoA + H2O (R03045, EC 4.2.1.17). Catalysed by enoyl-CoA hydratase: JVX98_20575; 3-hydroxyacyl-CoA dehydrogenase / enoyl-CoA hydratase / 3-hydroxybutyryl-CoA epimerase: JVX98_19725.
  Propanoyl-CoA <=> (S)-Methylmalonyl-CoA. ATP + Propanoyl-CoA + HCO3- <=> ADP + Orthophosphate + (S)-Methylmalonyl-CoA (R01859, EC 6.4.1.3). Catalysed by propionyl-CoA carboxylase alpha subunit: JVX98_07125; propionyl-CoA carboxylase beta subunit: JVX98_07135.
  (S)-Methylmalonyl-CoA <=> (R)-Methylmalonyl-CoA. (R)-Methylmalonyl-CoA <=> (S)-Methylmalonyl-CoA (R02765, EC 5.1.99.1). Catalysed by methylmalonyl-CoA/ethylmalonyl-CoA epimerase: mce (JVX98_15485).
  (R)-Methylmalonyl-CoA <=> Succinyl-CoA (R00833, EC 5.4.99.2). Catalysed by methylmalonyl-CoA mutase: scpA (JVX98_07120).
  Crotonoyl-CoA <=> (S)-3-Hydroxybutanoyl-CoA. (S)-3-Hydroxybutanoyl-CoA <=> Crotonoyl-CoA + H2O (R03026, EC 4.2.1.17). Catalysed by enoyl-CoA hydratase: JVX98_20575; 3-hydroxyacyl-CoA dehydrogenase / enoyl-CoA hydratase / 3-hydroxybutyryl-CoA epimerase: JVX98_19725.
  (S)-3-Hydroxybutanoyl-CoA <=> Acetoacetyl-CoA. (S)-3-Hydroxybutanoyl-CoA + NAD+ <=> Acetoacetyl-CoA + NADH + H+ (R01975, EC 1.1.1.35). Catalysed by 3-hydroxyacyl-CoA dehydrogenase / enoyl-CoA hydratase / 3-hydroxybutyryl-CoA epimerase: JVX98_19725; 3-hydroxyacyl-CoA dehydrogenase: JVX98_29775.
  Acetoacetyl-CoA <=> Acetyl-CoA. 2 Acetyl-CoA <=> CoA + Acetoacetyl-CoA (R00238, EC 2.3.1.9). Catalysed by acetyl-CoA C-acetyltransferase: JVX98_17870, JVX98_19715, JVX98_22940, JVX98_24410.
  Catechol <=> 2-Hydroxymuconate semialdehyde. Catechol + Oxygen <=> 2-Hydroxymuconate semialdehyde (R00816, EC 1.13.11.2). Catalysed by catechol 2,3-dioxygenase: JVX98_17050.
  2-Hydroxymuconate <=> gamma-Oxalocrotonate (R03966, EC 5.3.2.6). Catalysed by 4-oxalocrotonate tautomerase: JVX98_01120, JVX98_07400, JVX98_17105.
  4-Methylcatechol <=> 2-Hydroxy-5-methyl-cis,cis-muconic semialdehyde. 4-Methylcatechol + Oxygen <=> 2-Hydroxy-5-methyl-cis,cis-muconic semialdehyde (R05295, EC 1.13.11.2). Catalysed by catechol 2,3-dioxygenase: JVX98_17050.
  2-Hydroxy-5-methyl-cis,cis-muconate <=> 2-Oxo-5-methyl-cis-muconate (R05389, EC 5.3.2.6). Catalysed by 4-oxalocrotonate tautomerase: JVX98_01120, JVX98_07400, JVX98_17105.
  Acetoacetyl-CoA <=> (R)-3-Hydroxybutanoyl-CoA. (R)-3-Hydroxybutanoyl-CoA + NADP+ <=> Acetoacetyl-CoA + NADPH + H+ (R01977, EC 1.1.1.36). Catalysed by acetoacetyl-CoA reductase: JVX98_22950.
  (2S)-Ethylmalonyl-CoA <=> (2R)-Ethylmalonyl-CoA (R09979, EC 5.1.99.1). Catalysed by methylmalonyl-CoA/ethylmalonyl-CoA epimerase: mce.
  Oxaloacetate + Acetyl-CoA <=> Citrate. Citrate + CoA <=> Acetyl-CoA + H2O + Oxaloacetate (R00351, EC 2.3.3.1). Catalysed by citrate synthase: JVX98_05295, JVX98_05300, gltA (JVX98_14215).
  Isocitrate <=> Oxalosuccinate. Isocitrate + NADP+ <=> Oxalosuccinate + NADPH + H+ (R01899, EC 1.1.1.42). Catalysed by isocitrate dehydrogenase: JVX98_12025.
  Oxalosuccinate <=> 2-Oxoglutarate. Oxalosuccinate <=> 2-Oxoglutarate + CO2 (R00268, EC 1.1.1.42). Catalysed by isocitrate dehydrogenase: JVX98_12025.
  2-Oxoglutarate <=> L-Glutamate. L-Glutamate + NADP+ + H2O <=> 2-Oxoglutarate + Ammonia + NADPH + H+ (R00248, EC 1.4.1.13, 1.4.1.4). Catalysed by glutamate dehydrogenase (NADP+): gdhA (JVX98_00840); glutamate synthase (NADPH) large chain: gltB (JVX98_25090); glutamate synthase (NADPH) small chain: JVX98_25095.

The pathway described above: Microbial metabolism in diverse environments - Ensifer sp. PDNC004
KEGG pathway enp01120
Class: Pathway map
